ME_matrix_GlcAer_WT (opencobra/cobratoolbox): Reactions with no subsystem (part 391 of 494)
Organism: an organism or community that the file does not name
61636 reactions.

- GTP C10H12N5O14P3 + 2 H2O + tl_term_b0109_1_rib_cplx2 -> EF-G.GDP + EF-Tu.GDP + RF2_mono_inact + RF3_mono.GDP_inact + Rrf_mono_inact + arg1_tRNA + b0109 [aa] + b0109_mRNA_2 + GDP C10H12N5O11P2 + 3 H+ + 3 Phosphate + rib_70. tl_term_b0109_1_rib_RF2_2, no gene assigned.
- 8 RF1_mono + 8 RF3_mono.GDP + 8 Rrf_mono + rib_70_elo2_b0109_8_cplx <-> tl_term_b0109_8_rib_cplx. tl_term_b0109_8_rib1, no gene assigned.
- 8 GTP C10H12N5O14P3 + 16 H2O + tl_term_b0109_8_rib_cplx -> 8 EF-G.GDP + 8 EF-Tu.GDP + 8 RF1_mono_inact + 8 RF3_mono.GDP_inact + 8 Rrf_mono_inact + 8 arg1_tRNA + 8 b0109 [aa] + b0109_mRNA_2 + 8 GDP C10H12N5O11P2 + 24 H+ + 24 Phosphate + 8 rib_70. tl_term_b0109_8_rib2, no gene assigned.
- 8 RF2_mono + 8 RF3_mono.GDP + 8 Rrf_mono + rib_70_elo2_b0109_8_cplx <-> tl_term_b0109_8_rib_cplx2. tl_term_b0109_8_rib_RF2_1, no gene assigned.
- 8 GTP C10H12N5O14P3 + 16 H2O + tl_term_b0109_8_rib_cplx2 -> 8 EF-G.GDP + 8 EF-Tu.GDP + 8 RF2_mono_inact + 8 RF3_mono.GDP_inact + 8 Rrf_mono_inact + 8 arg1_tRNA + 8 b0109 [aa] + b0109_mRNA_2 + 8 GDP C10H12N5O11P2 + 24 H+ + 24 Phosphate + 8 rib_70. tl_term_b0109_8_rib_RF2_2, no gene assigned.
- 10 RF1_mono + 10 RF3_mono.GDP + 10 Rrf_mono + rib_70_elo2_b0110_10_cplx <-> tl_term_b0110_10_rib_cplx. tl_term_b0110_10_rib1, no gene assigned.
- 10 GTP C10H12N5O14P3 + 20 H2O + tl_term_b0110_10_rib_cplx -> 10 EF-G.GDP + 10 EF-Tu.GDP + 10 RF1_mono_inact + 10 RF3_mono.GDP_inact + 10 Rrf_mono_inact + 10 b0110 [aa] + b0110_mRNA_2 + 10 GDP C10H12N5O11P2 + 30 H+ + 30 Phosphate + 10 rib_70 + 10 thrU_tRNA. tl_term_b0110_10_rib2, no gene assigned.
- b0110_mRNA_2 -> b0110_mRNA_1 + b0110_min_slack + b0110_max_slack. b0110_CONV2, no gene assigned.
- RF1_mono + RF3_mono.GDP + Rrf_mono + rib_70_elo2_b0110_1_cplx <-> tl_term_b0110_1_rib_cplx. tl_term_b0110_1_rib1, no gene assigned.
- GTP C10H12N5O14P3 + 2 H2O + tl_term_b0110_1_rib_cplx -> EF-G.GDP + EF-Tu.GDP + RF1_mono_inact + RF3_mono.GDP_inact + Rrf_mono_inact + b0110 [aa] + b0110_mRNA_2 + GDP C10H12N5O11P2 + 3 H+ + 3 Phosphate + rib_70 + thrU_tRNA. tl_term_b0110_1_rib2, no gene assigned.
- 5 RF1_mono + 5 RF3_mono.GDP + 5 Rrf_mono + rib_70_elo2_b0110_5_cplx <-> tl_term_b0110_5_rib_cplx. tl_term_b0110_5_rib1, no gene assigned.
- 5 GTP C10H12N5O14P3 + 10 H2O + tl_term_b0110_5_rib_cplx -> 5 EF-G.GDP + 5 EF-Tu.GDP + 5 RF1_mono_inact + 5 RF3_mono.GDP_inact + 5 Rrf_mono_inact + 5 b0110 [aa] + b0110_mRNA_2 + 5 GDP C10H12N5O11P2 + 15 H+ + 15 Phosphate + 5 rib_70 + 5 thrU_tRNA. tl_term_b0110_5_rib2, no gene assigned.
- 16 RF1_mono + 16 RF3_mono.GDP + 16 Rrf_mono + rib_70_elo2_b0111_16_cplx <-> tl_term_b0111_16_rib_cplx. tl_term_b0111_16_rib1, no gene assigned.
- 16 GTP C10H12N5O14P3 + 32 H2O + tl_term_b0111_16_rib_cplx -> 16 EF-G.GDP + 16 EF-Tu.GDP + 16 RF1_mono_inact + 16 RF3_mono.GDP_inact + 16 Rrf_mono_inact + 16 b0111 [aa] + b0111_mRNA_2 + 16 GDP C10H12N5O11P2 + 48 H+ + 48 Phosphate + 16 rib_70 + 16 val1_tRNA. tl_term_b0111_16_rib2, no gene assigned.
- b0111_mRNA_2 -> b0111_mRNA_1 + b0111_min_slack + b0111_max_slack. b0111_CONV2, no gene assigned.
- 16 RF2_mono + 16 RF3_mono.GDP + 16 Rrf_mono + rib_70_elo2_b0111_16_cplx <-> tl_term_b0111_16_rib_cplx2. tl_term_b0111_16_rib_RF2_1, no gene assigned.
- 16 GTP C10H12N5O14P3 + 32 H2O + tl_term_b0111_16_rib_cplx2 -> 16 EF-G.GDP + 16 EF-Tu.GDP + 16 RF2_mono_inact + 16 RF3_mono.GDP_inact + 16 Rrf_mono_inact + 16 b0111 [aa] + b0111_mRNA_2 + 16 GDP C10H12N5O11P2 + 48 H+ + 48 Phosphate + 16 rib_70 + 16 val1_tRNA. tl_term_b0111_16_rib_RF2_2, no gene assigned.
- RF1_mono + RF3_mono.GDP + Rrf_mono + rib_70_elo2_b0111_1_cplx <-> tl_term_b0111_1_rib_cplx. tl_term_b0111_1_rib1, no gene assigned.
- GTP C10H12N5O14P3 + 2 H2O + tl_term_b0111_1_rib_cplx -> EF-G.GDP + EF-Tu.GDP + RF1_mono_inact + RF3_mono.GDP_inact + Rrf_mono_inact + b0111 [aa] + b0111_mRNA_2 + GDP C10H12N5O11P2 + 3 H+ + 3 Phosphate + rib_70 + val1_tRNA. tl_term_b0111_1_rib2, no gene assigned.
- RF2_mono + RF3_mono.GDP + Rrf_mono + rib_70_elo2_b0111_1_cplx <-> tl_term_b0111_1_rib_cplx2. tl_term_b0111_1_rib_RF2_1, no gene assigned.
- GTP C10H12N5O14P3 + 2 H2O + tl_term_b0111_1_rib_cplx2 -> EF-G.GDP + EF-Tu.GDP + RF2_mono_inact + RF3_mono.GDP_inact + Rrf_mono_inact + b0111 [aa] + b0111_mRNA_2 + GDP C10H12N5O11P2 + 3 H+ + 3 Phosphate + rib_70 + val1_tRNA. tl_term_b0111_1_rib_RF2_2, no gene assigned.
- 8 RF1_mono + 8 RF3_mono.GDP + 8 Rrf_mono + rib_70_elo2_b0111_8_cplx <-> tl_term_b0111_8_rib_cplx. tl_term_b0111_8_rib1, no gene assigned.
- 8 GTP C10H12N5O14P3 + 16 H2O + tl_term_b0111_8_rib_cplx -> 8 EF-G.GDP + 8 EF-Tu.GDP + 8 RF1_mono_inact + 8 RF3_mono.GDP_inact + 8 Rrf_mono_inact + 8 b0111 [aa] + b0111_mRNA_2 + 8 GDP C10H12N5O11P2 + 24 H+ + 24 Phosphate + 8 rib_70 + 8 val1_tRNA. tl_term_b0111_8_rib2, no gene assigned.
- 8 RF2_mono + 8 RF3_mono.GDP + 8 Rrf_mono + rib_70_elo2_b0111_8_cplx <-> tl_term_b0111_8_rib_cplx2. tl_term_b0111_8_rib_RF2_1, no gene assigned.
- 8 GTP C10H12N5O14P3 + 16 H2O + tl_term_b0111_8_rib_cplx2 -> 8 EF-G.GDP + 8 EF-Tu.GDP + 8 RF2_mono_inact + 8 RF3_mono.GDP_inact + 8 Rrf_mono_inact + 8 b0111 [aa] + b0111_mRNA_2 + 8 GDP C10H12N5O11P2 + 24 H+ + 24 Phosphate + 8 rib_70 + 8 val1_tRNA. tl_term_b0111_8_rib_RF2_2, no gene assigned.
- 13 RF1_mono + 13 RF3_mono.GDP + 13 Rrf_mono + rib_70_elo2_b0112_13_cplx <-> tl_term_b0112_13_rib_cplx. tl_term_b0112_13_rib1, no gene assigned.
- 13 GTP C10H12N5O14P3 + 26 H2O + tl_term_b0112_13_rib_cplx -> 13 EF-G.GDP + 13 EF-Tu.GDP + 13 RF1_mono_inact + 13 RF3_mono.GDP_inact + 13 Rrf_mono_inact + 13 b0112 [aa] + b0112_mRNA_2 + 13 GDP C10H12N5O11P2 + 39 H+ + 13 hisR_tRNA + 39 Phosphate + 13 rib_70. tl_term_b0112_13_rib2, no gene assigned.
- b0112_mRNA_2 -> b0112_mRNA_1 + b0112_min_slack + b0112_max_slack. b0112_CONV2, no gene assigned.
- 13 RF2_mono + 13 RF3_mono.GDP + 13 Rrf_mono + rib_70_elo2_b0112_13_cplx <-> tl_term_b0112_13_rib_cplx2. tl_term_b0112_13_rib_RF2_1, no gene assigned.
- 13 GTP C10H12N5O14P3 + 26 H2O + tl_term_b0112_13_rib_cplx2 -> 13 EF-G.GDP + 13 EF-Tu.GDP + 13 RF2_mono_inact + 13 RF3_mono.GDP_inact + 13 Rrf_mono_inact + 13 b0112 [aa] + b0112_mRNA_2 + 13 GDP C10H12N5O11P2 + 39 H+ + 13 hisR_tRNA + 39 Phosphate + 13 rib_70. tl_term_b0112_13_rib_RF2_2, no gene assigned.
- RF1_mono + RF3_mono.GDP + Rrf_mono + rib_70_elo2_b0112_1_cplx <-> tl_term_b0112_1_rib_cplx. tl_term_b0112_1_rib1, no gene assigned.
- GTP C10H12N5O14P3 + 2 H2O + tl_term_b0112_1_rib_cplx -> EF-G.GDP + EF-Tu.GDP + RF1_mono_inact + RF3_mono.GDP_inact + Rrf_mono_inact + b0112 [aa] + b0112_mRNA_2 + GDP C10H12N5O11P2 + 3 H+ + hisR_tRNA + 3 Phosphate + rib_70. tl_term_b0112_1_rib2, no gene assigned.
- RF2_mono + RF3_mono.GDP + Rrf_mono + rib_70_elo2_b0112_1_cplx <-> tl_term_b0112_1_rib_cplx2. tl_term_b0112_1_rib_RF2_1, no gene assigned.
- GTP C10H12N5O14P3 + 2 H2O + tl_term_b0112_1_rib_cplx2 -> EF-G.GDP + EF-Tu.GDP + RF2_mono_inact + RF3_mono.GDP_inact + Rrf_mono_inact + b0112 [aa] + b0112_mRNA_2 + GDP C10H12N5O11P2 + 3 H+ + hisR_tRNA + 3 Phosphate + rib_70. tl_term_b0112_1_rib_RF2_2, no gene assigned.
- 26 RF1_mono + 26 RF3_mono.GDP + 26 Rrf_mono + rib_70_elo2_b0112_26_cplx <-> tl_term_b0112_26_rib_cplx. tl_term_b0112_26_rib1, no gene assigned.
- 26 GTP C10H12N5O14P3 + 52 H2O + tl_term_b0112_26_rib_cplx -> 26 EF-G.GDP + 26 EF-Tu.GDP + 26 RF1_mono_inact + 26 RF3_mono.GDP_inact + 26 Rrf_mono_inact + 26 b0112 [aa] + b0112_mRNA_2 + 26 GDP C10H12N5O11P2 + 78 H+ + 26 hisR_tRNA + 78 Phosphate + 26 rib_70. tl_term_b0112_26_rib2, no gene assigned.
- 26 RF2_mono + 26 RF3_mono.GDP + 26 Rrf_mono + rib_70_elo2_b0112_26_cplx <-> tl_term_b0112_26_rib_cplx2. tl_term_b0112_26_rib_RF2_1, no gene assigned.
- 26 GTP C10H12N5O14P3 + 52 H2O + tl_term_b0112_26_rib_cplx2 -> 26 EF-G.GDP + 26 EF-Tu.GDP + 26 RF2_mono_inact + 26 RF3_mono.GDP_inact + 26 Rrf_mono_inact + 26 b0112 [aa] + b0112_mRNA_2 + 26 GDP C10H12N5O11P2 + 78 H+ + 26 hisR_tRNA + 78 Phosphate + 26 rib_70. tl_term_b0112_26_rib_RF2_2, no gene assigned.
- 14 RF2_mono + 14 RF3_mono.GDP + 14 Rrf_mono + rib_70_elo2_b0113_14_cplx <-> tl_term_b0113_14_rib_cplx. tl_term_b0113_14_rib1, no gene assigned.
- 14 GTP C10H12N5O14P3 + 28 H2O + tl_term_b0113_14_rib_cplx -> 14 EF-G.GDP + 14 EF-Tu.GDP + 14 RF2_mono_inact + 14 RF3_mono.GDP_inact + 14 Rrf_mono_inact + 14 asn1_tRNA + 14 b0113 [aa] + b0113_mRNA_2 + 14 GDP C10H12N5O11P2 + 42 H+ + 42 Phosphate + 14 rib_70. tl_term_b0113_14_rib2, no gene assigned.
- b0113_mRNA_2 -> b0113_mRNA_1 + b0113_min_slack + b0113_max_slack. b0113_CONV2, no gene assigned.
- RF2_mono + RF3_mono.GDP + Rrf_mono + rib_70_elo2_b0113_1_cplx <-> tl_term_b0113_1_rib_cplx. tl_term_b0113_1_rib1, no gene assigned.
- GTP C10H12N5O14P3 + 2 H2O + tl_term_b0113_1_rib_cplx -> EF-G.GDP + EF-Tu.GDP + RF2_mono_inact + RF3_mono.GDP_inact + Rrf_mono_inact + asn1_tRNA + b0113 [aa] + b0113_mRNA_2 + GDP C10H12N5O11P2 + 3 H+ + 3 Phosphate + rib_70. tl_term_b0113_1_rib2, no gene assigned.
- 7 RF2_mono + 7 RF3_mono.GDP + 7 Rrf_mono + rib_70_elo2_b0113_7_cplx <-> tl_term_b0113_7_rib_cplx. tl_term_b0113_7_rib1, no gene assigned.
- 7 GTP C10H12N5O14P3 + 14 H2O + tl_term_b0113_7_rib_cplx -> 7 EF-G.GDP + 7 EF-Tu.GDP + 7 RF2_mono_inact + 7 RF3_mono.GDP_inact + 7 Rrf_mono_inact + 7 asn1_tRNA + 7 b0113 [aa] + b0113_mRNA_2 + 7 GDP C10H12N5O11P2 + 21 H+ + 21 Phosphate + 7 rib_70. tl_term_b0113_7_rib2, no gene assigned.
- RF1_mono + RF3_mono.GDP + Rrf_mono + rib_70_elo2_b0114_1_cplx <-> tl_term_b0114_1_rib_cplx. tl_term_b0114_1_rib1, no gene assigned.
- GTP C10H12N5O14P3 + 2 H2O + tl_term_b0114_1_rib_cplx -> EF-G.GDP + EF-Tu.GDP + RF1_mono_inact + RF3_mono.GDP_inact + Rrf_mono_inact + ala1_tRNA + b0114 [aa] + b0114_mRNA_2 + GDP C10H12N5O11P2 + 3 H+ + 3 Phosphate + rib_70. tl_term_b0114_1_rib2, no gene assigned.
- b0114_mRNA_2 -> b0114_mRNA_1 + b0114_min_slack + b0114_max_slack. b0114_CONV2, no gene assigned.
- RF2_mono + RF3_mono.GDP + Rrf_mono + rib_70_elo2_b0114_1_cplx <-> tl_term_b0114_1_rib_cplx2. tl_term_b0114_1_rib_RF2_1, no gene assigned.
- GTP C10H12N5O14P3 + 2 H2O + tl_term_b0114_1_rib_cplx2 -> EF-G.GDP + EF-Tu.GDP + RF2_mono_inact + RF3_mono.GDP_inact + Rrf_mono_inact + ala1_tRNA + b0114 [aa] + b0114_mRNA_2 + GDP C10H12N5O11P2 + 3 H+ + 3 Phosphate + rib_70. tl_term_b0114_1_rib_RF2_2, no gene assigned.
- 26 RF1_mono + 26 RF3_mono.GDP + 26 Rrf_mono + rib_70_elo2_b0114_26_cplx <-> tl_term_b0114_26_rib_cplx. tl_term_b0114_26_rib1, no gene assigned.
- 26 GTP C10H12N5O14P3 + 52 H2O + tl_term_b0114_26_rib_cplx -> 26 EF-G.GDP + 26 EF-Tu.GDP + 26 RF1_mono_inact + 26 RF3_mono.GDP_inact + 26 Rrf_mono_inact + 26 ala1_tRNA + 26 b0114 [aa] + b0114_mRNA_2 + 26 GDP C10H12N5O11P2 + 78 H+ + 78 Phosphate + 26 rib_70. tl_term_b0114_26_rib2, no gene assigned.
- 26 RF2_mono + 26 RF3_mono.GDP + 26 Rrf_mono + rib_70_elo2_b0114_26_cplx <-> tl_term_b0114_26_rib_cplx2. tl_term_b0114_26_rib_RF2_1, no gene assigned.
- 26 GTP C10H12N5O14P3 + 52 H2O + tl_term_b0114_26_rib_cplx2 -> 26 EF-G.GDP + 26 EF-Tu.GDP + 26 RF2_mono_inact + 26 RF3_mono.GDP_inact + 26 Rrf_mono_inact + 26 ala1_tRNA + 26 b0114 [aa] + b0114_mRNA_2 + 26 GDP C10H12N5O11P2 + 78 H+ + 78 Phosphate + 26 rib_70. tl_term_b0114_26_rib_RF2_2, no gene assigned.
- 52 RF1_mono + 52 RF3_mono.GDP + 52 Rrf_mono + rib_70_elo2_b0114_52_cplx <-> tl_term_b0114_52_rib_cplx. tl_term_b0114_52_rib1, no gene assigned.
- 52 GTP C10H12N5O14P3 + 104 H2O + tl_term_b0114_52_rib_cplx -> 52 EF-G.GDP + 52 EF-Tu.GDP + 52 RF1_mono_inact + 52 RF3_mono.GDP_inact + 52 Rrf_mono_inact + 52 ala1_tRNA + 52 b0114 [aa] + b0114_mRNA_2 + 52 GDP C10H12N5O11P2 + 156 H+ + 156 Phosphate + 52 rib_70. tl_term_b0114_52_rib2, no gene assigned.
- 52 RF2_mono + 52 RF3_mono.GDP + 52 Rrf_mono + rib_70_elo2_b0114_52_cplx <-> tl_term_b0114_52_rib_cplx2. tl_term_b0114_52_rib_RF2_1, no gene assigned.
- 52 GTP C10H12N5O14P3 + 104 H2O + tl_term_b0114_52_rib_cplx2 -> 52 EF-G.GDP + 52 EF-Tu.GDP + 52 RF2_mono_inact + 52 RF3_mono.GDP_inact + 52 Rrf_mono_inact + 52 ala1_tRNA + 52 b0114 [aa] + b0114_mRNA_2 + 52 GDP C10H12N5O11P2 + 156 H+ + 156 Phosphate + 52 rib_70. tl_term_b0114_52_rib_RF2_2, no gene assigned.
- 18 RF1_mono + 18 RF3_mono.GDP + 18 Rrf_mono + rib_70_elo2_b0115_18_cplx <-> tl_term_b0115_18_rib_cplx. tl_term_b0115_18_rib1, no gene assigned.
- 18 GTP C10H12N5O14P3 + 36 H2O + tl_term_b0115_18_rib_cplx -> 18 EF-G.GDP + 18 EF-Tu.GDP + 18 RF1_mono_inact + 18 RF3_mono.GDP_inact + 18 Rrf_mono_inact + 18 b0115 [aa] + b0115_mRNA_2 + 18 GDP C10H12N5O11P2 + 54 H+ + 18 met1_tRNA + 54 Phosphate + 18 rib_70. tl_term_b0115_18_rib2, no gene assigned.
- b0115_mRNA_2 -> b0115_mRNA_1 + b0115_min_slack + b0115_max_slack. b0115_CONV2, no gene assigned.
- 18 RF2_mono + 18 RF3_mono.GDP + 18 Rrf_mono + rib_70_elo2_b0115_18_cplx <-> tl_term_b0115_18_rib_cplx2. tl_term_b0115_18_rib_RF2_1, no gene assigned.
- 18 GTP C10H12N5O14P3 + 36 H2O + tl_term_b0115_18_rib_cplx2 -> 18 EF-G.GDP + 18 EF-Tu.GDP + 18 RF2_mono_inact + 18 RF3_mono.GDP_inact + 18 Rrf_mono_inact + 18 b0115 [aa] + b0115_mRNA_2 + 18 GDP C10H12N5O11P2 + 54 H+ + 18 met1_tRNA + 54 Phosphate + 18 rib_70. tl_term_b0115_18_rib_RF2_2, no gene assigned.
- RF1_mono + RF3_mono.GDP + Rrf_mono + rib_70_elo2_b0115_1_cplx <-> tl_term_b0115_1_rib_cplx. tl_term_b0115_1_rib1, no gene assigned.
- GTP C10H12N5O14P3 + 2 H2O + tl_term_b0115_1_rib_cplx -> EF-G.GDP + EF-Tu.GDP + RF1_mono_inact + RF3_mono.GDP_inact + Rrf_mono_inact + b0115 [aa] + b0115_mRNA_2 + GDP C10H12N5O11P2 + 3 H+ + met1_tRNA + 3 Phosphate + rib_70. tl_term_b0115_1_rib2, no gene assigned.
- RF2_mono + RF3_mono.GDP + Rrf_mono + rib_70_elo2_b0115_1_cplx <-> tl_term_b0115_1_rib_cplx2. tl_term_b0115_1_rib_RF2_1, no gene assigned.
- GTP C10H12N5O14P3 + 2 H2O + tl_term_b0115_1_rib_cplx2 -> EF-G.GDP + EF-Tu.GDP + RF2_mono_inact + RF3_mono.GDP_inact + Rrf_mono_inact + b0115 [aa] + b0115_mRNA_2 + GDP C10H12N5O11P2 + 3 H+ + met1_tRNA + 3 Phosphate + rib_70. tl_term_b0115_1_rib_RF2_2, no gene assigned.
- 37 RF1_mono + 37 RF3_mono.GDP + 37 Rrf_mono + rib_70_elo2_b0115_37_cplx <-> tl_term_b0115_37_rib_cplx. tl_term_b0115_37_rib1, no gene assigned.
- 37 GTP C10H12N5O14P3 + 74 H2O + tl_term_b0115_37_rib_cplx -> 37 EF-G.GDP + 37 EF-Tu.GDP + 37 RF1_mono_inact + 37 RF3_mono.GDP_inact + 37 Rrf_mono_inact + 37 b0115 [aa] + b0115_mRNA_2 + 37 GDP C10H12N5O11P2 + 111 H+ + 37 met1_tRNA + 111 Phosphate + 37 rib_70. tl_term_b0115_37_rib2, no gene assigned.
- 37 RF2_mono + 37 RF3_mono.GDP + 37 Rrf_mono + rib_70_elo2_b0115_37_cplx <-> tl_term_b0115_37_rib_cplx2. tl_term_b0115_37_rib_RF2_1, no gene assigned.
- 37 GTP C10H12N5O14P3 + 74 H2O + tl_term_b0115_37_rib_cplx2 -> 37 EF-G.GDP + 37 EF-Tu.GDP + 37 RF2_mono_inact + 37 RF3_mono.GDP_inact + 37 Rrf_mono_inact + 37 b0115 [aa] + b0115_mRNA_2 + 37 GDP C10H12N5O11P2 + 111 H+ + 37 met1_tRNA + 111 Phosphate + 37 rib_70. tl_term_b0115_37_rib_RF2_2, no gene assigned.
- 13 RF1_mono + 13 RF3_mono.GDP + 13 Rrf_mono + rib_70_elo2_b0116_13_cplx <-> tl_term_b0116_13_rib_cplx. tl_term_b0116_13_rib1, no gene assigned.
- 13 GTP C10H12N5O14P3 + 26 H2O + tl_term_b0116_13_rib_cplx -> 13 EF-G.GDP + 13 EF-Tu.GDP + 13 RF1_mono_inact + 13 RF3_mono.GDP_inact + 13 Rrf_mono_inact + 13 b0116 [aa] + b0116_mRNA_2 + 13 GDP C10H12N5O11P2 + 39 H+ + 13 lys1_tRNA + 39 Phosphate + 13 rib_70. tl_term_b0116_13_rib2, no gene assigned.
- b0116_mRNA_2 -> b0116_mRNA_1 + b0116_min_slack + b0116_max_slack. b0116_CONV2, no gene assigned.
- 13 RF2_mono + 13 RF3_mono.GDP + 13 Rrf_mono + rib_70_elo2_b0116_13_cplx <-> tl_term_b0116_13_rib_cplx2. tl_term_b0116_13_rib_RF2_1, no gene assigned.
- 13 GTP C10H12N5O14P3 + 26 H2O + tl_term_b0116_13_rib_cplx2 -> 13 EF-G.GDP + 13 EF-Tu.GDP + 13 RF2_mono_inact + 13 RF3_mono.GDP_inact + 13 Rrf_mono_inact + 13 b0116 [aa] + b0116_mRNA_2 + 13 GDP C10H12N5O11P2 + 39 H+ + 13 lys1_tRNA + 39 Phosphate + 13 rib_70. tl_term_b0116_13_rib_RF2_2, no gene assigned.
- RF1_mono + RF3_mono.GDP + Rrf_mono + rib_70_elo2_b0116_1_cplx <-> tl_term_b0116_1_rib_cplx. tl_term_b0116_1_rib1, no gene assigned.
- GTP C10H12N5O14P3 + 2 H2O + tl_term_b0116_1_rib_cplx -> EF-G.GDP + EF-Tu.GDP + RF1_mono_inact + RF3_mono.GDP_inact + Rrf_mono_inact + b0116 [aa] + b0116_mRNA_2 + GDP C10H12N5O11P2 + 3 H+ + lys1_tRNA + 3 Phosphate + rib_70. tl_term_b0116_1_rib2, no gene assigned.
- RF2_mono + RF3_mono.GDP + Rrf_mono + rib_70_elo2_b0116_1_cplx <-> tl_term_b0116_1_rib_cplx2. tl_term_b0116_1_rib_RF2_1, no gene assigned.
- GTP C10H12N5O14P3 + 2 H2O + tl_term_b0116_1_rib_cplx2 -> EF-G.GDP + EF-Tu.GDP + RF2_mono_inact + RF3_mono.GDP_inact + Rrf_mono_inact + b0116 [aa] + b0116_mRNA_2 + GDP C10H12N5O11P2 + 3 H+ + lys1_tRNA + 3 Phosphate + rib_70. tl_term_b0116_1_rib_RF2_2, no gene assigned.
- 27 RF1_mono + 27 RF3_mono.GDP + 27 Rrf_mono + rib_70_elo2_b0116_27_cplx <-> tl_term_b0116_27_rib_cplx. tl_term_b0116_27_rib1, no gene assigned.
- 27 GTP C10H12N5O14P3 + 54 H2O + tl_term_b0116_27_rib_cplx -> 27 EF-G.GDP + 27 EF-Tu.GDP + 27 RF1_mono_inact + 27 RF3_mono.GDP_inact + 27 Rrf_mono_inact + 27 b0116 [aa] + b0116_mRNA_2 + 27 GDP C10H12N5O11P2 + 81 H+ + 27 lys1_tRNA + 81 Phosphate + 27 rib_70. tl_term_b0116_27_rib2, no gene assigned.
- 27 RF2_mono + 27 RF3_mono.GDP + 27 Rrf_mono + rib_70_elo2_b0116_27_cplx <-> tl_term_b0116_27_rib_cplx2. tl_term_b0116_27_rib_RF2_1, no gene assigned.
- 27 GTP C10H12N5O14P3 + 54 H2O + tl_term_b0116_27_rib_cplx2 -> 27 EF-G.GDP + 27 EF-Tu.GDP + 27 RF2_mono_inact + 27 RF3_mono.GDP_inact + 27 Rrf_mono_inact + 27 b0116 [aa] + b0116_mRNA_2 + 27 GDP C10H12N5O11P2 + 81 H+ + 27 lys1_tRNA + 81 Phosphate + 27 rib_70. tl_term_b0116_27_rib_RF2_2, no gene assigned.
- RF1_mono + RF3_mono.GDP + Rrf_mono + rib_70_elo2_b0118_1_cplx <-> tl_term_b0118_1_rib_cplx. tl_term_b0118_1_rib1, no gene assigned.
- GTP C10H12N5O14P3 + 2 H2O + tl_term_b0118_1_rib_cplx -> EF-G.GDP + EF-Tu.GDP + RF1_mono_inact + RF3_mono.GDP_inact + Rrf_mono_inact + b0118 [aa] + b0118_mRNA_2 + GDP C10H12N5O11P2 + 3 H+ + 3 Phosphate + rib_70 + val3_tRNA. tl_term_b0118_1_rib2, no gene assigned.
- b0118_mRNA_2 -> b0118_mRNA_1 + b0118_min_slack + b0118_max_slack. b0118_CONV2, no gene assigned.
- RF2_mono + RF3_mono.GDP + Rrf_mono + rib_70_elo2_b0118_1_cplx <-> tl_term_b0118_1_rib_cplx2. tl_term_b0118_1_rib_RF2_1, no gene assigned.
- GTP C10H12N5O14P3 + 2 H2O + tl_term_b0118_1_rib_cplx2 -> EF-G.GDP + EF-Tu.GDP + RF2_mono_inact + RF3_mono.GDP_inact + Rrf_mono_inact + b0118 [aa] + b0118_mRNA_2 + GDP C10H12N5O11P2 + 3 H+ + 3 Phosphate + rib_70 + val3_tRNA. tl_term_b0118_1_rib_RF2_2, no gene assigned.
- 25 RF1_mono + 25 RF3_mono.GDP + 25 Rrf_mono + rib_70_elo2_b0118_25_cplx <-> tl_term_b0118_25_rib_cplx. tl_term_b0118_25_rib1, no gene assigned.
- 25 GTP C10H12N5O14P3 + 50 H2O + tl_term_b0118_25_rib_cplx -> 25 EF-G.GDP + 25 EF-Tu.GDP + 25 RF1_mono_inact + 25 RF3_mono.GDP_inact + 25 Rrf_mono_inact + 25 b0118 [aa] + b0118_mRNA_2 + 25 GDP C10H12N5O11P2 + 75 H+ + 75 Phosphate + 25 rib_70 + 25 val3_tRNA. tl_term_b0118_25_rib2, no gene assigned.
- 25 RF2_mono + 25 RF3_mono.GDP + 25 Rrf_mono + rib_70_elo2_b0118_25_cplx <-> tl_term_b0118_25_rib_cplx2. tl_term_b0118_25_rib_RF2_1, no gene assigned.
- 25 GTP C10H12N5O14P3 + 50 H2O + tl_term_b0118_25_rib_cplx2 -> 25 EF-G.GDP + 25 EF-Tu.GDP + 25 RF2_mono_inact + 25 RF3_mono.GDP_inact + 25 Rrf_mono_inact + 25 b0118 [aa] + b0118_mRNA_2 + 25 GDP C10H12N5O11P2 + 75 H+ + 75 Phosphate + 25 rib_70 + 25 val3_tRNA. tl_term_b0118_25_rib_RF2_2, no gene assigned.
- 50 RF1_mono + 50 RF3_mono.GDP + 50 Rrf_mono + rib_70_elo2_b0118_50_cplx <-> tl_term_b0118_50_rib_cplx. tl_term_b0118_50_rib1, no gene assigned.
- 50 GTP C10H12N5O14P3 + 100 H2O + tl_term_b0118_50_rib_cplx -> 50 EF-G.GDP + 50 EF-Tu.GDP + 50 RF1_mono_inact + 50 RF3_mono.GDP_inact + 50 Rrf_mono_inact + 50 b0118 [aa] + b0118_mRNA_2 + 50 GDP C10H12N5O11P2 + 150 H+ + 150 Phosphate + 50 rib_70 + 50 val3_tRNA. tl_term_b0118_50_rib2, no gene assigned.
- 50 RF2_mono + 50 RF3_mono.GDP + 50 Rrf_mono + rib_70_elo2_b0118_50_cplx <-> tl_term_b0118_50_rib_cplx2. tl_term_b0118_50_rib_RF2_1, no gene assigned.
- 50 GTP C10H12N5O14P3 + 100 H2O + tl_term_b0118_50_rib_cplx2 -> 50 EF-G.GDP + 50 EF-Tu.GDP + 50 RF2_mono_inact + 50 RF3_mono.GDP_inact + 50 Rrf_mono_inact + 50 b0118 [aa] + b0118_mRNA_2 + 50 GDP C10H12N5O11P2 + 150 H+ + 150 Phosphate + 50 rib_70 + 50 val3_tRNA. tl_term_b0118_50_rib_RF2_2, no gene assigned.
- 15 RF1_mono + 15 RF3_mono.GDP + 15 Rrf_mono + rib_70_elo2_b0120_15_cplx <-> tl_term_b0120_15_rib_cplx. tl_term_b0120_15_rib1, no gene assigned.
- 15 GTP C10H12N5O14P3 + 30 H2O + tl_term_b0120_15_rib_cplx -> 15 EF-G.GDP + 15 EF-Tu.GDP + 15 RF1_mono_inact + 15 RF3_mono.GDP_inact + 15 Rrf_mono_inact + 15 b0120 [aa] + b0120_mRNA_2 + 15 GDP C10H12N5O11P2 + 45 H+ + 45 Phosphate + 15 rib_70 + 15 val3_tRNA. tl_term_b0120_15_rib2, no gene assigned.
- b0120_mRNA_2 -> b0120_mRNA_1 + b0120_min_slack + b0120_max_slack. b0120_CONV2, no gene assigned.
- 15 RF2_mono + 15 RF3_mono.GDP + 15 Rrf_mono + rib_70_elo2_b0120_15_cplx <-> tl_term_b0120_15_rib_cplx2. tl_term_b0120_15_rib_RF2_1, no gene assigned.
- 15 GTP C10H12N5O14P3 + 30 H2O + tl_term_b0120_15_rib_cplx2 -> 15 EF-G.GDP + 15 EF-Tu.GDP + 15 RF2_mono_inact + 15 RF3_mono.GDP_inact + 15 Rrf_mono_inact + 15 b0120 [aa] + b0120_mRNA_2 + 15 GDP C10H12N5O11P2 + 45 H+ + 45 Phosphate + 15 rib_70 + 15 val3_tRNA. tl_term_b0120_15_rib_RF2_2, no gene assigned.
- RF1_mono + RF3_mono.GDP + Rrf_mono + rib_70_elo2_b0120_1_cplx <-> tl_term_b0120_1_rib_cplx. tl_term_b0120_1_rib1, no gene assigned.
- GTP C10H12N5O14P3 + 2 H2O + tl_term_b0120_1_rib_cplx -> EF-G.GDP + EF-Tu.GDP + RF1_mono_inact + RF3_mono.GDP_inact + Rrf_mono_inact + b0120 [aa] + b0120_mRNA_2 + GDP C10H12N5O11P2 + 3 H+ + 3 Phosphate + rib_70 + val3_tRNA. tl_term_b0120_1_rib2, no gene assigned.
- RF2_mono + RF3_mono.GDP + Rrf_mono + rib_70_elo2_b0120_1_cplx <-> tl_term_b0120_1_rib_cplx2. tl_term_b0120_1_rib_RF2_1, no gene assigned.
- GTP C10H12N5O14P3 + 2 H2O + tl_term_b0120_1_rib_cplx2 -> EF-G.GDP + EF-Tu.GDP + RF2_mono_inact + RF3_mono.GDP_inact + Rrf_mono_inact + b0120 [aa] + b0120_mRNA_2 + GDP C10H12N5O11P2 + 3 H+ + 3 Phosphate + rib_70 + val3_tRNA. tl_term_b0120_1_rib_RF2_2, no gene assigned.
- 7 RF1_mono + 7 RF3_mono.GDP + 7 Rrf_mono + rib_70_elo2_b0120_7_cplx <-> tl_term_b0120_7_rib_cplx. tl_term_b0120_7_rib1, no gene assigned.
- 7 GTP C10H12N5O14P3 + 14 H2O + tl_term_b0120_7_rib_cplx -> 7 EF-G.GDP + 7 EF-Tu.GDP + 7 RF1_mono_inact + 7 RF3_mono.GDP_inact + 7 Rrf_mono_inact + 7 b0120 [aa] + b0120_mRNA_2 + 7 GDP C10H12N5O11P2 + 21 H+ + 21 Phosphate + 7 rib_70 + 7 val3_tRNA. tl_term_b0120_7_rib2, no gene assigned.
- 7 RF2_mono + 7 RF3_mono.GDP + 7 Rrf_mono + rib_70_elo2_b0120_7_cplx <-> tl_term_b0120_7_rib_cplx2. tl_term_b0120_7_rib_RF2_1, no gene assigned.
- 7 GTP C10H12N5O14P3 + 14 H2O + tl_term_b0120_7_rib_cplx2 -> 7 EF-G.GDP + 7 EF-Tu.GDP + 7 RF2_mono_inact + 7 RF3_mono.GDP_inact + 7 Rrf_mono_inact + 7 b0120 [aa] + b0120_mRNA_2 + 7 GDP C10H12N5O11P2 + 21 H+ + 21 Phosphate + 7 rib_70 + 7 val3_tRNA. tl_term_b0120_7_rib_RF2_2, no gene assigned.
- 16 RF1_mono + 16 RF3_mono.GDP + 16 Rrf_mono + rib_70_elo2_b0121_16_cplx <-> tl_term_b0121_16_rib_cplx. tl_term_b0121_16_rib1, no gene assigned.
- 16 GTP C10H12N5O14P3 + 32 H2O + tl_term_b0121_16_rib_cplx -> 16 EF-G.GDP + 16 EF-Tu.GDP + 16 RF1_mono_inact + 16 RF3_mono.GDP_inact + 16 Rrf_mono_inact + 16 b0121 [aa] + b0121_mRNA_2 + 16 GDP C10H12N5O11P2 + 48 H+ + 48 Phosphate + 16 rib_70 + 16 ser1_tRNA. tl_term_b0121_16_rib2, no gene assigned.
- b0121_mRNA_2 -> b0121_mRNA_1 + b0121_min_slack + b0121_max_slack. b0121_CONV2, no gene assigned.
- 16 RF2_mono + 16 RF3_mono.GDP + 16 Rrf_mono + rib_70_elo2_b0121_16_cplx <-> tl_term_b0121_16_rib_cplx2. tl_term_b0121_16_rib_RF2_1, no gene assigned.
- 16 GTP C10H12N5O14P3 + 32 H2O + tl_term_b0121_16_rib_cplx2 -> 16 EF-G.GDP + 16 EF-Tu.GDP + 16 RF2_mono_inact + 16 RF3_mono.GDP_inact + 16 Rrf_mono_inact + 16 b0121 [aa] + b0121_mRNA_2 + 16 GDP C10H12N5O11P2 + 48 H+ + 48 Phosphate + 16 rib_70 + 16 ser1_tRNA. tl_term_b0121_16_rib_RF2_2, no gene assigned.
- RF1_mono + RF3_mono.GDP + Rrf_mono + rib_70_elo2_b0121_1_cplx <-> tl_term_b0121_1_rib_cplx. tl_term_b0121_1_rib1, no gene assigned.
- GTP C10H12N5O14P3 + 2 H2O + tl_term_b0121_1_rib_cplx -> EF-G.GDP + EF-Tu.GDP + RF1_mono_inact + RF3_mono.GDP_inact + Rrf_mono_inact + b0121 [aa] + b0121_mRNA_2 + GDP C10H12N5O11P2 + 3 H+ + 3 Phosphate + rib_70 + ser1_tRNA. tl_term_b0121_1_rib2, no gene assigned.
- RF2_mono + RF3_mono.GDP + Rrf_mono + rib_70_elo2_b0121_1_cplx <-> tl_term_b0121_1_rib_cplx2. tl_term_b0121_1_rib_RF2_1, no gene assigned.
- GTP C10H12N5O14P3 + 2 H2O + tl_term_b0121_1_rib_cplx2 -> EF-G.GDP + EF-Tu.GDP + RF2_mono_inact + RF3_mono.GDP_inact + Rrf_mono_inact + b0121 [aa] + b0121_mRNA_2 + GDP C10H12N5O11P2 + 3 H+ + 3 Phosphate + rib_70 + ser1_tRNA. tl_term_b0121_1_rib_RF2_2, no gene assigned.
- 8 RF1_mono + 8 RF3_mono.GDP + 8 Rrf_mono + rib_70_elo2_b0121_8_cplx <-> tl_term_b0121_8_rib_cplx. tl_term_b0121_8_rib1, no gene assigned.
- 8 GTP C10H12N5O14P3 + 16 H2O + tl_term_b0121_8_rib_cplx -> 8 EF-G.GDP + 8 EF-Tu.GDP + 8 RF1_mono_inact + 8 RF3_mono.GDP_inact + 8 Rrf_mono_inact + 8 b0121 [aa] + b0121_mRNA_2 + 8 GDP C10H12N5O11P2 + 24 H+ + 24 Phosphate + 8 rib_70 + 8 ser1_tRNA. tl_term_b0121_8_rib2, no gene assigned.
- 8 RF2_mono + 8 RF3_mono.GDP + 8 Rrf_mono + rib_70_elo2_b0121_8_cplx <-> tl_term_b0121_8_rib_cplx2. tl_term_b0121_8_rib_RF2_1, no gene assigned.
- 8 GTP C10H12N5O14P3 + 16 H2O + tl_term_b0121_8_rib_cplx2 -> 8 EF-G.GDP + 8 EF-Tu.GDP + 8 RF2_mono_inact + 8 RF3_mono.GDP_inact + 8 Rrf_mono_inact + 8 b0121 [aa] + b0121_mRNA_2 + 8 GDP C10H12N5O11P2 + 24 H+ + 24 Phosphate + 8 rib_70 + 8 ser1_tRNA. tl_term_b0121_8_rib_RF2_2, no gene assigned.
- RF1_mono + RF3_mono.GDP + Rrf_mono + rib_70_elo2_b0122_1_cplx <-> tl_term_b0122_1_rib_cplx. tl_term_b0122_1_rib1, no gene assigned.
- GTP C10H12N5O14P3 + 2 H2O + tl_term_b0122_1_rib_cplx -> EF-G.GDP + EF-Tu.GDP + RF1_mono_inact + RF3_mono.GDP_inact + Rrf_mono_inact + b0122 [aa] + b0122_mRNA_2 + GDP C10H12N5O11P2 + 3 H+ + lys1_tRNA + 3 Phosphate + rib_70. tl_term_b0122_1_rib2, no gene assigned.
- b0122_mRNA_2 -> b0122_mRNA_1 + b0122_min_slack + b0122_max_slack. b0122_CONV2, no gene assigned.
- RF2_mono + RF3_mono.GDP + Rrf_mono + rib_70_elo2_b0122_1_cplx <-> tl_term_b0122_1_rib_cplx2. tl_term_b0122_1_rib_RF2_1, no gene assigned.
- GTP C10H12N5O14P3 + 2 H2O + tl_term_b0122_1_rib_cplx2 -> EF-G.GDP + EF-Tu.GDP + RF2_mono_inact + RF3_mono.GDP_inact + Rrf_mono_inact + b0122 [aa] + b0122_mRNA_2 + GDP C10H12N5O11P2 + 3 H+ + lys1_tRNA + 3 Phosphate + rib_70. tl_term_b0122_1_rib_RF2_2, no gene assigned.
- 3 RF1_mono + 3 RF3_mono.GDP + 3 Rrf_mono + rib_70_elo2_b0122_3_cplx <-> tl_term_b0122_3_rib_cplx. tl_term_b0122_3_rib1, no gene assigned.
- 3 GTP C10H12N5O14P3 + 6 H2O + tl_term_b0122_3_rib_cplx -> 3 EF-G.GDP + 3 EF-Tu.GDP + 3 RF1_mono_inact + 3 RF3_mono.GDP_inact + 3 Rrf_mono_inact + 3 b0122 [aa] + b0122_mRNA_2 + 3 GDP C10H12N5O11P2 + 9 H+ + 3 lys1_tRNA + 9 Phosphate + 3 rib_70. tl_term_b0122_3_rib2, no gene assigned.
- 3 RF2_mono + 3 RF3_mono.GDP + 3 Rrf_mono + rib_70_elo2_b0122_3_cplx <-> tl_term_b0122_3_rib_cplx2. tl_term_b0122_3_rib_RF2_1, no gene assigned.
- 3 GTP C10H12N5O14P3 + 6 H2O + tl_term_b0122_3_rib_cplx2 -> 3 EF-G.GDP + 3 EF-Tu.GDP + 3 RF2_mono_inact + 3 RF3_mono.GDP_inact + 3 Rrf_mono_inact + 3 b0122 [aa] + b0122_mRNA_2 + 3 GDP C10H12N5O11P2 + 9 H+ + 3 lys1_tRNA + 9 Phosphate + 3 rib_70. tl_term_b0122_3_rib_RF2_2, no gene assigned.
- 6 RF1_mono + 6 RF3_mono.GDP + 6 Rrf_mono + rib_70_elo2_b0122_6_cplx <-> tl_term_b0122_6_rib_cplx. tl_term_b0122_6_rib1, no gene assigned.
- 6 GTP C10H12N5O14P3 + 12 H2O + tl_term_b0122_6_rib_cplx -> 6 EF-G.GDP + 6 EF-Tu.GDP + 6 RF1_mono_inact + 6 RF3_mono.GDP_inact + 6 Rrf_mono_inact + 6 b0122 [aa] + b0122_mRNA_2 + 6 GDP C10H12N5O11P2 + 18 H+ + 6 lys1_tRNA + 18 Phosphate + 6 rib_70. tl_term_b0122_6_rib2, no gene assigned.
- 6 RF2_mono + 6 RF3_mono.GDP + 6 Rrf_mono + rib_70_elo2_b0122_6_cplx <-> tl_term_b0122_6_rib_cplx2. tl_term_b0122_6_rib_RF2_1, no gene assigned.
- 6 GTP C10H12N5O14P3 + 12 H2O + tl_term_b0122_6_rib_cplx2 -> 6 EF-G.GDP + 6 EF-Tu.GDP + 6 RF2_mono_inact + 6 RF3_mono.GDP_inact + 6 Rrf_mono_inact + 6 b0122 [aa] + b0122_mRNA_2 + 6 GDP C10H12N5O11P2 + 18 H+ + 6 lys1_tRNA + 18 Phosphate + 6 rib_70. tl_term_b0122_6_rib_RF2_2, no gene assigned.
- 15 RF1_mono + 15 RF3_mono.GDP + 15 Rrf_mono + rib_70_elo2_b0123_15_cplx <-> tl_term_b0123_15_rib_cplx. tl_term_b0123_15_rib1, no gene assigned.
- 15 GTP C10H12N5O14P3 + 30 H2O + tl_term_b0123_15_rib_cplx -> 15 EF-G.GDP + 15 EF-Tu.GDP + 15 RF1_mono_inact + 15 RF3_mono.GDP_inact + 15 Rrf_mono_inact + 15 b0123 [aa] + b0123_mRNA_2 + 15 GDP C10H12N5O11P2 + 45 H+ + 45 Phosphate + 15 rib_70 + 15 val1_tRNA. tl_term_b0123_15_rib2, no gene assigned.
- b0123_mRNA_2 -> b0123_mRNA_1 + b0123_min_slack + b0123_max_slack. b0123_CONV2, no gene assigned.
- 15 RF2_mono + 15 RF3_mono.GDP + 15 Rrf_mono + rib_70_elo2_b0123_15_cplx <-> tl_term_b0123_15_rib_cplx2. tl_term_b0123_15_rib_RF2_1, no gene assigned.
- 15 GTP C10H12N5O14P3 + 30 H2O + tl_term_b0123_15_rib_cplx2 -> 15 EF-G.GDP + 15 EF-Tu.GDP + 15 RF2_mono_inact + 15 RF3_mono.GDP_inact + 15 Rrf_mono_inact + 15 b0123 [aa] + b0123_mRNA_2 + 15 GDP C10H12N5O11P2 + 45 H+ + 45 Phosphate + 15 rib_70 + 15 val1_tRNA. tl_term_b0123_15_rib_RF2_2, no gene assigned.
- RF1_mono + RF3_mono.GDP + Rrf_mono + rib_70_elo2_b0123_1_cplx <-> tl_term_b0123_1_rib_cplx. tl_term_b0123_1_rib1, no gene assigned.
- GTP C10H12N5O14P3 + 2 H2O + tl_term_b0123_1_rib_cplx -> EF-G.GDP + EF-Tu.GDP + RF1_mono_inact + RF3_mono.GDP_inact + Rrf_mono_inact + b0123 [aa] + b0123_mRNA_2 + GDP C10H12N5O11P2 + 3 H+ + 3 Phosphate + rib_70 + val1_tRNA. tl_term_b0123_1_rib2, no gene assigned.
- RF2_mono + RF3_mono.GDP + Rrf_mono + rib_70_elo2_b0123_1_cplx <-> tl_term_b0123_1_rib_cplx2. tl_term_b0123_1_rib_RF2_1, no gene assigned.
- GTP C10H12N5O14P3 + 2 H2O + tl_term_b0123_1_rib_cplx2 -> EF-G.GDP + EF-Tu.GDP + RF2_mono_inact + RF3_mono.GDP_inact + Rrf_mono_inact + b0123 [aa] + b0123_mRNA_2 + GDP C10H12N5O11P2 + 3 H+ + 3 Phosphate + rib_70 + val1_tRNA. tl_term_b0123_1_rib_RF2_2, no gene assigned.
- 30 RF1_mono + 30 RF3_mono.GDP + 30 Rrf_mono + rib_70_elo2_b0123_30_cplx <-> tl_term_b0123_30_rib_cplx. tl_term_b0123_30_rib1, no gene assigned.
- 30 GTP C10H12N5O14P3 + 60 H2O + tl_term_b0123_30_rib_cplx -> 30 EF-G.GDP + 30 EF-Tu.GDP + 30 RF1_mono_inact + 30 RF3_mono.GDP_inact + 30 Rrf_mono_inact + 30 b0123 [aa] + b0123_mRNA_2 + 30 GDP C10H12N5O11P2 + 90 H+ + 90 Phosphate + 30 rib_70 + 30 val1_tRNA. tl_term_b0123_30_rib2, no gene assigned.
- 30 RF2_mono + 30 RF3_mono.GDP + 30 Rrf_mono + rib_70_elo2_b0123_30_cplx <-> tl_term_b0123_30_rib_cplx2. tl_term_b0123_30_rib_RF2_1, no gene assigned.
- 30 GTP C10H12N5O14P3 + 60 H2O + tl_term_b0123_30_rib_cplx2 -> 30 EF-G.GDP + 30 EF-Tu.GDP + 30 RF2_mono_inact + 30 RF3_mono.GDP_inact + 30 Rrf_mono_inact + 30 b0123 [aa] + b0123_mRNA_2 + 30 GDP C10H12N5O11P2 + 90 H+ + 90 Phosphate + 30 rib_70 + 30 val1_tRNA. tl_term_b0123_30_rib_RF2_2, no gene assigned.
- RF1_mono + RF3_mono.GDP + Rrf_mono + rib_70_elo2_b0124_1_cplx <-> tl_term_b0124_1_rib_cplx. tl_term_b0124_1_rib1, no gene assigned.
- GTP C10H12N5O14P3 + 2 H2O + tl_term_b0124_1_rib_cplx -> EF-G.GDP + EF-Tu.GDP + RF1_mono_inact + RF3_mono.GDP_inact + Rrf_mono_inact + b0124 [aa] + b0124_mRNA_2 + GDP C10H12N5O11P2 + 3 H+ + lys1_tRNA + 3 Phosphate + rib_70. tl_term_b0124_1_rib2, no gene assigned.
- b0124_mRNA_2 -> b0124_mRNA_1 + b0124_min_slack + b0124_max_slack. b0124_CONV2, no gene assigned.
- RF2_mono + RF3_mono.GDP + Rrf_mono + rib_70_elo2_b0124_1_cplx <-> tl_term_b0124_1_rib_cplx2. tl_term_b0124_1_rib_RF2_1, no gene assigned.
- GTP C10H12N5O14P3 + 2 H2O + tl_term_b0124_1_rib_cplx2 -> EF-G.GDP + EF-Tu.GDP + RF2_mono_inact + RF3_mono.GDP_inact + Rrf_mono_inact + b0124 [aa] + b0124_mRNA_2 + GDP C10H12N5O11P2 + 3 H+ + lys1_tRNA + 3 Phosphate + rib_70. tl_term_b0124_1_rib_RF2_2, no gene assigned.
- 23 RF1_mono + 23 RF3_mono.GDP + 23 Rrf_mono + rib_70_elo2_b0124_23_cplx <-> tl_term_b0124_23_rib_cplx. tl_term_b0124_23_rib1, no gene assigned.
- 23 GTP C10H12N5O14P3 + 46 H2O + tl_term_b0124_23_rib_cplx -> 23 EF-G.GDP + 23 EF-Tu.GDP + 23 RF1_mono_inact + 23 RF3_mono.GDP_inact + 23 Rrf_mono_inact + 23 b0124 [aa] + b0124_mRNA_2 + 23 GDP C10H12N5O11P2 + 69 H+ + 23 lys1_tRNA + 69 Phosphate + 23 rib_70. tl_term_b0124_23_rib2, no gene assigned.
- 23 RF2_mono + 23 RF3_mono.GDP + 23 Rrf_mono + rib_70_elo2_b0124_23_cplx <-> tl_term_b0124_23_rib_cplx2. tl_term_b0124_23_rib_RF2_1, no gene assigned.
- 23 GTP C10H12N5O14P3 + 46 H2O + tl_term_b0124_23_rib_cplx2 -> 23 EF-G.GDP + 23 EF-Tu.GDP + 23 RF2_mono_inact + 23 RF3_mono.GDP_inact + 23 Rrf_mono_inact + 23 b0124 [aa] + b0124_mRNA_2 + 23 GDP C10H12N5O11P2 + 69 H+ + 23 lys1_tRNA + 69 Phosphate + 23 rib_70. tl_term_b0124_23_rib_RF2_2, no gene assigned.
- 46 RF1_mono + 46 RF3_mono.GDP + 46 Rrf_mono + rib_70_elo2_b0124_46_cplx <-> tl_term_b0124_46_rib_cplx. tl_term_b0124_46_rib1, no gene assigned.
- 46 GTP C10H12N5O14P3 + 92 H2O + tl_term_b0124_46_rib_cplx -> 46 EF-G.GDP + 46 EF-Tu.GDP + 46 RF1_mono_inact + 46 RF3_mono.GDP_inact + 46 Rrf_mono_inact + 46 b0124 [aa] + b0124_mRNA_2 + 46 GDP C10H12N5O11P2 + 138 H+ + 46 lys1_tRNA + 138 Phosphate + 46 rib_70. tl_term_b0124_46_rib2, no gene assigned.
- 46 RF2_mono + 46 RF3_mono.GDP + 46 Rrf_mono + rib_70_elo2_b0124_46_cplx <-> tl_term_b0124_46_rib_cplx2. tl_term_b0124_46_rib_RF2_1, no gene assigned.
- 46 GTP C10H12N5O14P3 + 92 H2O + tl_term_b0124_46_rib_cplx2 -> 46 EF-G.GDP + 46 EF-Tu.GDP + 46 RF2_mono_inact + 46 RF3_mono.GDP_inact + 46 Rrf_mono_inact + 46 b0124 [aa] + b0124_mRNA_2 + 46 GDP C10H12N5O11P2 + 138 H+ + 46 lys1_tRNA + 138 Phosphate + 46 rib_70. tl_term_b0124_46_rib_RF2_2, no gene assigned.
- 10 RF1_mono + 10 RF3_mono.GDP + 10 Rrf_mono + rib_70_elo2_b0125_10_cplx <-> tl_term_b0125_10_rib_cplx. tl_term_b0125_10_rib1, no gene assigned.
- 10 GTP C10H12N5O14P3 + 20 H2O + tl_term_b0125_10_rib_cplx -> 10 EF-G.GDP + 10 EF-Tu.GDP + 10 RF1_mono_inact + 10 RF3_mono.GDP_inact + 10 Rrf_mono_inact + 10 b0125 [aa] + b0125_mRNA_2 + 10 GDP C10H12N5O11P2 + 10 glu1_tRNA + 30 H+ + 30 Phosphate + 10 rib_70. tl_term_b0125_10_rib2, no gene assigned.
- b0125_mRNA_2 -> b0125_mRNA_1 + b0125_min_slack + b0125_max_slack. b0125_CONV2, no gene assigned.
- 10 RF2_mono + 10 RF3_mono.GDP + 10 Rrf_mono + rib_70_elo2_b0125_10_cplx <-> tl_term_b0125_10_rib_cplx2. tl_term_b0125_10_rib_RF2_1, no gene assigned.
- 10 GTP C10H12N5O14P3 + 20 H2O + tl_term_b0125_10_rib_cplx2 -> 10 EF-G.GDP + 10 EF-Tu.GDP + 10 RF2_mono_inact + 10 RF3_mono.GDP_inact + 10 Rrf_mono_inact + 10 b0125 [aa] + b0125_mRNA_2 + 10 GDP C10H12N5O11P2 + 10 glu1_tRNA + 30 H+ + 30 Phosphate + 10 rib_70. tl_term_b0125_10_rib_RF2_2, no gene assigned.
- RF1_mono + RF3_mono.GDP + Rrf_mono + rib_70_elo2_b0125_1_cplx <-> tl_term_b0125_1_rib_cplx. tl_term_b0125_1_rib1, no gene assigned.
- GTP C10H12N5O14P3 + 2 H2O + tl_term_b0125_1_rib_cplx -> EF-G.GDP + EF-Tu.GDP + RF1_mono_inact + RF3_mono.GDP_inact + Rrf_mono_inact + b0125 [aa] + b0125_mRNA_2 + GDP C10H12N5O11P2 + glu1_tRNA + 3 H+ + 3 Phosphate + rib_70. tl_term_b0125_1_rib2, no gene assigned.
- RF2_mono + RF3_mono.GDP + Rrf_mono + rib_70_elo2_b0125_1_cplx <-> tl_term_b0125_1_rib_cplx2. tl_term_b0125_1_rib_RF2_1, no gene assigned.
- GTP C10H12N5O14P3 + 2 H2O + tl_term_b0125_1_rib_cplx2 -> EF-G.GDP + EF-Tu.GDP + RF2_mono_inact + RF3_mono.GDP_inact + Rrf_mono_inact + b0125 [aa] + b0125_mRNA_2 + GDP C10H12N5O11P2 + glu1_tRNA + 3 H+ + 3 Phosphate + rib_70. tl_term_b0125_1_rib_RF2_2, no gene assigned.
- 5 RF1_mono + 5 RF3_mono.GDP + 5 Rrf_mono + rib_70_elo2_b0125_5_cplx <-> tl_term_b0125_5_rib_cplx. tl_term_b0125_5_rib1, no gene assigned.
- 5 GTP C10H12N5O14P3 + 10 H2O + tl_term_b0125_5_rib_cplx -> 5 EF-G.GDP + 5 EF-Tu.GDP + 5 RF1_mono_inact + 5 RF3_mono.GDP_inact + 5 Rrf_mono_inact + 5 b0125 [aa] + b0125_mRNA_2 + 5 GDP C10H12N5O11P2 + 5 glu1_tRNA + 15 H+ + 15 Phosphate + 5 rib_70. tl_term_b0125_5_rib2, no gene assigned.
- 5 RF2_mono + 5 RF3_mono.GDP + 5 Rrf_mono + rib_70_elo2_b0125_5_cplx <-> tl_term_b0125_5_rib_cplx2. tl_term_b0125_5_rib_RF2_1, no gene assigned.
- 5 GTP C10H12N5O14P3 + 10 H2O + tl_term_b0125_5_rib_cplx2 -> 5 EF-G.GDP + 5 EF-Tu.GDP + 5 RF2_mono_inact + 5 RF3_mono.GDP_inact + 5 Rrf_mono_inact + 5 b0125 [aa] + b0125_mRNA_2 + 5 GDP C10H12N5O11P2 + 5 glu1_tRNA + 15 H+ + 15 Phosphate + 5 rib_70. tl_term_b0125_5_rib_RF2_2, no gene assigned.
- 12 RF1_mono + 12 RF3_mono.GDP + 12 Rrf_mono + rib_70_elo2_b0126_12_cplx <-> tl_term_b0126_12_rib_cplx. tl_term_b0126_12_rib1, no gene assigned.
- 12 GTP C10H12N5O14P3 + 24 H2O + tl_term_b0126_12_rib_cplx -> 12 EF-G.GDP + 12 EF-Tu.GDP + 12 RF1_mono_inact + 12 RF3_mono.GDP_inact + 12 Rrf_mono_inact + 12 b0126 [aa] + b0126_mRNA_2 + 12 GDP C10H12N5O11P2 + 36 H+ + 12 lys1_tRNA + 36 Phosphate + 12 rib_70. tl_term_b0126_12_rib2, no gene assigned.
- b0126_mRNA_2 -> b0126_mRNA_1 + b0126_min_slack + b0126_max_slack. b0126_CONV2, no gene assigned.
- 12 RF2_mono + 12 RF3_mono.GDP + 12 Rrf_mono + rib_70_elo2_b0126_12_cplx <-> tl_term_b0126_12_rib_cplx2. tl_term_b0126_12_rib_RF2_1, no gene assigned.
- 12 GTP C10H12N5O14P3 + 24 H2O + tl_term_b0126_12_rib_cplx2 -> 12 EF-G.GDP + 12 EF-Tu.GDP + 12 RF2_mono_inact + 12 RF3_mono.GDP_inact + 12 Rrf_mono_inact + 12 b0126 [aa] + b0126_mRNA_2 + 12 GDP C10H12N5O11P2 + 36 H+ + 12 lys1_tRNA + 36 Phosphate + 12 rib_70. tl_term_b0126_12_rib_RF2_2, no gene assigned.
- RF1_mono + RF3_mono.GDP + Rrf_mono + rib_70_elo2_b0126_1_cplx <-> tl_term_b0126_1_rib_cplx. tl_term_b0126_1_rib1, no gene assigned.
- GTP C10H12N5O14P3 + 2 H2O + tl_term_b0126_1_rib_cplx -> EF-G.GDP + EF-Tu.GDP + RF1_mono_inact + RF3_mono.GDP_inact + Rrf_mono_inact + b0126 [aa] + b0126_mRNA_2 + GDP C10H12N5O11P2 + 3 H+ + lys1_tRNA + 3 Phosphate + rib_70. tl_term_b0126_1_rib2, no gene assigned.
- RF2_mono + RF3_mono.GDP + Rrf_mono + rib_70_elo2_b0126_1_cplx <-> tl_term_b0126_1_rib_cplx2. tl_term_b0126_1_rib_RF2_1, no gene assigned.